A KEGG organism pathway
Organism: Xanthomonas sp. CFBP 8443 (Prokaryotes > Bacteria > other Gammaproteobacteria > Xanthomonas)
Projected from a reference pathway through KEGG orthologs, so not all of it need apply to this organism.
Only part of this genome's gene assignments is listed here.

[Genes]
ppk1 (NUG20_05795): polyphosphate kinase [K00937; EC 2.7.4.1]
pnp (NUG20_08310): polyribonucleotide nucleotidyltransferase [K00962; EC 2.7.7.8]
rho (NUG20_19140): transcription termination factor Rho [K03628]
recQ (NUG20_15790): ATP-dependent DNA helicase RecQ [K03654; EC 5.6.2.4]
rhlB (NUG20_19130): ATP-dependent RNA helicase RhlB [K03732; EC 5.6.2.7]
dnaK (NUG20_12385): molecular chaperone DnaK [K04043]
groL (NUG20_02880): chaperonin GroEL [K04077; EC 5.6.1.7]
ppk2 (NUG20_05265): polyphosphate kinase [K22468; EC 2.7.4.34]

The pathway described above: RNA degradation - Xanthomonas sp. CFBP 8443
KEGG pathway xaf03018
Class: Genetic Information Processing > Folding, sorting and degradation
